One subsystem of Path2Models BMID000000140777, a genome-scale metabolic model of Mycobacterium bovis (strain ATCC BAA-935 / AF2122/97): 10 reactions and 8 genes.
The model assigns no subsystems; reactions are grouped by the KEGG pathway of their KEGG reaction, so a group may be only a fragment of its pathway. Arrows are two-way because the pipeline did not curate directions.

1. 5,10-Methylenetetrahydrofolate:glycine hydroxymethyltransferase, EC 2.1.2.1
   (6R)-5,10-methylenetetrahydrofolate + H2O + glycine <-> L-serine + (6S)-5,6,7,8-tetrahydrofolate  (intracellular)
   Genes: Mb0071c or Mb1123 or Mb2234c

2. (5-Glutamyl)-peptide:amino-acid 5-glutamyltransferase, EC 2.3.2.2
   H2O + gamma-Glutamyl-beta-cyanoalanine <-> H(+) + 3-cyano-L-alaninate + L-glutamate  (intracellular)
   Genes: Mb0796c or Mb2415

3. gamma-Glutamyl-beta-aminopropiononitrile amidohydrolase, EC 2.3.2.2
   H2O + gamma-glutamyl-beta-aminopropiononitrile <-> β-aminopropionitrile + L-glutamate  (intracellular)
   Genes: Mb0796c or Mb2415

4. RXN-5341.c, EC 3.2.1.21
   H2O + linamarin <-> beta-D-glucose + 2-hydroxy-2-methylpropanenitrile  (intracellular)
   Genes: Mb0192

5. RXN-9674.c, EC 3.2.1.21
   beta-D-glucose + (2R)-2-hydroxy-2-methylbutanenitrile <-> lotaustralin + H2O  (intracellular)
   Genes: Mb0192

6. RXN-9588.c, EC 3.2.1.-, 3.2.1.21
   H2O + dhurrin <-> beta-D-glucose + (S)-4-hydroxymandelonitrile  (intracellular)
   Genes: Mb0192

7. amygdalin beta-glucosidase, EC 3.2.1.117, 3.2.1.21
   H2O + (R)-amygdalin <-> (R)-prunasin + D-glucopyranose  (intracellular)
   Genes: Mb0192

8. (R)-Prunasin beta-D-glucohydrolase, EC 3.2.1.118, 3.2.1.21
   H2O + (R)-prunasin <-> mandelonitrile + D-glucopyranose  (intracellular)
   Genes: Mb0192

9. L-Asparagine amidohydrolase, EC 3.5.1.1, 3.5.1.38, 3.5.5.4
   NH4(+) + L-aspartate(1-) <-> L-asparagine zwitterion + H2O  (intracellular)
   Genes: Mb1565c or Mb2224

10. L-aspartate:ammonia ligase (AMP-forming), EC 6.3.1.1, 6.3.5.4
   H(+) + diphosphate(3-) + AMP + L-asparagine zwitterion <-> NH4(+) + ATP + L-aspartate(1-)  (intracellular)
   Genes: Mb1565c or Mb2224

Subsystem: Cyanoamino acid metabolism